One subsystem of AGORA2 Eisenbergiella nov ERR2221109, a genome-scale metabolic model of Eisenbergiella nov ERR2221109, version 2.01: 10 reactions and 12 genes.

- D-Erythrose 4-phosphate + H2O + Phosphoenolpyruvate => 2-Dehydro-3-deoxy-D-arabino-heptonate 7-phosphate + phosphate in the cytosol. 3-deoxy-D-arabino-heptulosonate 7-phosphate synthetase (EC 4.1.2.15), encoded by ERR2221109.contigs.RAST.CDS.4420 and unknown gene and ERR2221109.contigs.RAST.CDS.6651. MetaNetX MNXR1486.
- 2-Dehydro-3-deoxy-D-arabino-heptonate 7-phosphate => 3-Dehydroquinate + phosphate in the cytosol. 3-dehydroquinate synthase (EC 4.2.3.4), encoded by ERR2221109.contigs.RAST.CDS.4318. MetaNetX MNXR1594.
- 3-Dehydroquinate => 3-Dehydroshikimate + H2O in the cytosol. 3-dehydroquinate dehydratase, irreversible (EC 4.2.1.10), encoded by ERR2221109.contigs.RAST.CDS.6288. MetaNetX MNXR55233.
- 3-Dehydroshikimate + H+ + NADPH <=> NADP+ + Shikimate in the cytosol. shikimate dehydrogenase (EC 1.1.1.25), encoded by ERR2221109.contigs.RAST.CDS.6286. MetaNetX MNXR55917.
- ATP + Shikimate => ADP + H+ + Shikimate 5-phosphate in the cytosol. shikimate kinase (EC 2.7.1.71), encoded by ERR2221109.contigs.RAST.CDS.3956 or ERR2221109.contigs.RAST.CDS.6287. MetaNetX MNXR4842.
- Phosphoenolpyruvate + Shikimate 5-phosphate <=> 5-O-(1-Carboxyvinyl)-3-phosphoshikimate + phosphate in the cytosol. 3-phosphoshikimate 1-carboxyvinyltransferase (EC 2.5.1.19), encoded by ERR2221109.contigs.RAST.CDS.1265. MetaNetX MNXR4464.
- 5-O-(1-Carboxyvinyl)-3-phosphoshikimate => chorismate + phosphate in the cytosol. chorismate synthase (EC 4.2.3.5), encoded by ERR2221109.contigs.RAST.CDS.6541. MetaNetX MNXR1160.
- L-Arogenate + Oxaloacetate <=> L-aspartate + Prephenate in the cytosol. L-arogenate:2-oxoglutarate aminotransferase (EC 2.6.1.57), encoded by ERR2221109.contigs.RAST.CDS.4985. MetaNetX MNXR8691.
- H+ + Prephenate => CO2 + H2O + keto-phenylpyruvate in the cytosol. prephenate dehydratase (EC 4.2.1.51), encoded by ERR2221109.contigs.RAST.CDS.2393. MetaNetX MNXR4404.
- 2-Oxoglutarate + L-phenylalanine <=> L-glutamate + keto-phenylpyruvate in the cytosol. Phenylalanine Transaminase (EC 2.6.1.1, 2.6.1.42, 2.6.1.5, 2.6.1.57, 2.6.1.58, 2.6.1.9), encoded by ERR2221109.contigs.RAST.CDS.4985 or (unknown gene and ERR2221109.contigs.RAST.CDS.1990). Rhea 25155; KEGG R00694; MetaNetX MNXR102631.

Genes: ERR2221109.contigs.RAST.CDS.6541, ERR2221109.contigs.RAST.CDS.4420, ERR2221109.contigs.RAST.CDS.6651, ERR2221109.contigs.RAST.CDS.4318, ERR2221109.contigs.RAST.CDS.6288, ERR2221109.contigs.RAST.CDS.4985, ERR2221109.contigs.RAST.CDS.1990, ERR2221109.contigs.RAST.CDS.2393, ERR2221109.contigs.RAST.CDS.1265, ERR2221109.contigs.RAST.CDS.6286, ERR2221109.contigs.RAST.CDS.3956, ERR2221109.contigs.RAST.CDS.6287

Subsystem: Phenylalanine metabolism